# Glyoxylate and dicarboxylate metabolism - Chlamydia trachomatis L2b/Canada1
KEGG pathway ctlc00630
Organism: Chlamydia trachomatis L2b/Canada1 (Prokaryotes > Bacteria > Chlamydiota > Chlamydia)
Genes are placed on KEGG's reference pathway by orthology. The organism may not use every step.
Class: Metabolism > Carbohydrate metabolism

Reactions
* Glycine => L-Serine. 5,10-Methylenetetrahydrofolate + Glycine + H2O <=> Tetrahydrofolate + L-Serine (R00945, EC 2.1.2.1). Catalysed by glycine hydroxymethyltransferase: L2BCAN1_00451.
* Glycine => Ammonia. Glycine + Tetrahydrofolate + NAD+ <=> 5,10-Methylenetetrahydrofolate + Ammonia + CO2 + NADH + H+ (R01221, EC 1.4.1.27). Catalysed by dihydrolipoyl dehydrogenase: L2BCAN1_00585; glycine cleavage system H protein: L2BCAN1_00289.
* (S)-Malate <=> Oxaloacetate. (S)-Malate + NAD+ <=> Oxaloacetate + NADH + H+ (R00342, EC 1.1.1.37). Catalysed by malate dehydrogenase: L2BCAN1_00391.
